Folate biosynthesis - Aeromonas sp. CA23
KEGG pathway aero00790
Organism: Aeromonas sp. CA23 (Prokaryotes > Bacteria > other Gammaproteobacteria > Aeromonas)
The steps and any description are KEGG's general ones. This genome's genes are matched to them by orthology.
Only part of this genome's gene assignments is listed here.
Class: Metabolism > Metabolism of cofactors and vitamins

Reactions:
7,8-Dihydroneopterin 3'-triphosphate => 7,8-Dihydroneopterin. 7,8-Dihydroneopterin 3'-triphosphate + 3 H2O <=> 7,8-Dihydroneopterin + 3 Orthophosphate (R04620, EC 3.1.3.1). Catalysed by alkaline phosphatase: CK910_12975.
7,8-Dihydroneopterin => 6-(Hydroxymethyl)-7,8-dihydropterin. 7,8-Dihydroneopterin <=> Glycolaldehyde + 6-(Hydroxymethyl)-7,8-dihydropterin (R03504, EC 4.1.2.25). Catalysed by 7,8-dihydroneopterin aldolase/epimerase/oxygenase: folB (CK910_07480).
6-(Hydroxymethyl)-7,8-dihydropterin => Dihydropteroate. 6-(Hydroxymethyl)-7,8-dihydropterin + 4-Aminobenzoate <=> Dihydropteroate + H2O (R03066, EC 2.5.1.15). Catalysed by dihydropteroate synthase: folP (CK910_10495).
6-Hydroxymethyl-7,8-dihydropterin diphosphate => Dihydropteroate. 6-Hydroxymethyl-7,8-dihydropterin diphosphate + 4-Aminobenzoate <=> Diphosphate + Dihydropteroate (R03067, EC 2.5.1.15). Catalysed by dihydropteroate synthase: folP.
GTP => 2,5-Diamino-6-(5-phospho-D-ribosylamino)pyrimidin-4(3H)-one. GTP + 4 H2O <=> Formate + 2,5-Diamino-6-(5-phospho-D-ribosylamino)pyrimidin-4(3H)-one + 2 Orthophosphate (R00425, EC 3.5.4.25). Catalysed by GTP cyclohydrolase II: ribA (CK910_18820); 3,4-dihydroxy 2-butanone 4-phosphate synthase / GTP cyclohydrolase II: ribB (CK910_10400).
(8S)-3',8-Cyclo-7,8-dihydroguanosine 5'-triphosphate => Precursor Z. (8S)-3',8-Cyclo-7,8-dihydroguanosine 5'-triphosphate + H2O <=> Precursor Z + Diphosphate (R11372, EC 4.6.1.17). Catalysed by cyclic pyranopterin monophosphate synthase: moaC (CK910_20015).
Molybdopterin => Adenylated molybdopterin. ATP + Molybdopterin <=> Diphosphate + Adenylated molybdopterin (R09726, EC 2.7.7.75). Catalysed by molybdopterin adenylyltransferase: moaB (CK910_20020); molybdopterin adenylyltransferase: CK910_10145.
7,8-Dihydroneopterin => 7,8-Dihydroxanthopterin. 7,8-Dihydroneopterin + Oxygen <=> 7,8-Dihydroxanthopterin + Formate + Glycolaldehyde (R11037, EC 1.13.11.81). Catalysed by 7,8-dihydroneopterin aldolase/epimerase/oxygenase: folB.
7,8-Dihydroneopterin <=> 7,8-Dihydromonapterin (R11073, EC 5.1.99.8). Catalysed by 7,8-dihydroneopterin aldolase/epimerase/oxygenase: folB.
4a-Hydroxytetrahydrobiopterin => Dihydrobiopterin. 4a-Hydroxytetrahydrobiopterin <=> Dihydrobiopterin + H2O (R04734, EC 4.2.1.96). Catalysed by 4a-hydroxytetrahydrobiopterin dehydratase: CK910_15285.
Molybdoenzyme molybdenum cofactor => Cytidylyl molybdenum cofactor. Molybdoenzyme molybdenum cofactor + CTP <=> Cytidylyl molybdenum cofactor + Diphosphate (R11582, EC 2.7.7.76). Catalysed by molybdenum cofactor cytidylyltransferase: mocA (CK910_17195).
Chorismate => 4-Amino-4-deoxychorismate. Chorismate + L-Glutamine <=> 4-Amino-4-deoxychorismate + L-Glutamate (R01716, EC 2.6.1.85). Catalysed by para-aminobenzoate synthetase component I: pabB (CK910_15885).
4-Amino-4-deoxychorismate => 4-Aminobenzoate. 4-Amino-4-deoxychorismate <=> 4-Aminobenzoate + Pyruvate (R05553, EC 4.1.3.38). Catalysed by 4-amino-4-deoxychorismate lyase: pabC (CK910_16780).
